One subsystem of AGORA2 Ruminiclostridium nov ERR1022441, a genome-scale metabolic model of Ruminiclostridium nov ERR1022441, version 2.01: 10 reactions and 9 genes.

reaction | equation | compartment | EC | gene rule | PMID
Acetyl Coenzyme A C-Acetyltransferase | 2 Acetyl-CoA <-> Acetoacetyl-CoA + CoA | cytosol | 2.3.1.9 | ERR1022441.contigs.RAST.CDS.407 or ERR1022441.contigs.RAST.CDS.407 | -
anthranilate synthase | chorismate + L-glutamine -> anthranilate + L-glutamate + H+ + Pyruvate | cytosol | 4.1.3.27 | ERR1022441.contigs.RAST.CDS.1561 and ERR1022441.contigs.RAST.CDS.1562 | -
anthranilate phosphoribosyltransferase | anthranilate + 5-Phospho-alpha-D-ribose 1-diphosphate -> Diphosphate + N-(5-Phospho-D-ribosyl)anthranilate | cytosol | 2.4.2.18 | ERR1022441.contigs.RAST.CDS.1563 | -
phosphoribosylanthranilate isomerase | N-(5-Phospho-D-ribosyl)anthranilate <-> 1-(2-Carboxyphenylamino)-1-deoxy-D-ribulose 5-phosphate | cytosol | 5.3.1.24 | ERR1022441.contigs.RAST.CDS.1565 | -
indole-3-glycerol-phosphate synthase | 1-(2-Carboxyphenylamino)-1-deoxy-D-ribulose 5-phosphate + H+ -> C-(3-Indolyl)-glycerol 3-phosphate + CO2 + H2O | cytosol | 4.1.1.48 | ERR1022441.contigs.RAST.CDS.1564 | -
tryptophan synthase (indoleglycerol phosphate) | C-(3-Indolyl)-glycerol 3-phosphate + L-serine -> Glyceraldehyde 3-phosphate + H2O + L-tryptophan | cytosol | 4.2.1.20 | ERR1022441.contigs.RAST.CDS.1566 and ERR1022441.contigs.RAST.CDS.1567 | -
(1S,2R)-1-C-(indol-3-yl)glycerol 3-phosphate | C-(3-Indolyl)-glycerol 3-phosphate <-> Glyceraldehyde 3-phosphate + Indole | cytosol | 4.2.1.20 | ERR1022441.contigs.RAST.CDS.1567 and ERR1022441.contigs.RAST.CDS.1566 | -
tryptophan synthase (indole) | Indole + L-serine -> H2O + L-tryptophan | cytosol | 4.2.1.122, 4.2.1.20 | ERR1022441.contigs.RAST.CDS.1567 and ERR1022441.contigs.RAST.CDS.1566 | -
Tryptophanase (L-tryptophan) irreversible | H2O + L-tryptophan -> Indole + Ammonium + Pyruvate | cytosol | - | ERR1022441.contigs.RAST.CDS.225 | -
anthranilate synthase 2 | chorismate + Ammonium -> anthranilate + H2O + H+ + Pyruvate | cytosol | 4.1.3.27 | ERR1022441.contigs.RAST.CDS.1562 and ERR1022441.contigs.RAST.CDS.1561 | -

Genes: ERR1022441.contigs.RAST.CDS.407, ERR1022441.contigs.RAST.CDS.1563, ERR1022441.contigs.RAST.CDS.1561, ERR1022441.contigs.RAST.CDS.1562, ERR1022441.contigs.RAST.CDS.1564, ERR1022441.contigs.RAST.CDS.1565, ERR1022441.contigs.RAST.CDS.225, ERR1022441.contigs.RAST.CDS.1566, ERR1022441.contigs.RAST.CDS.1567

Subsystem: Tryptophan metabolism